iECNA114_1301 (pascalaldo/bigg_models_data): Transport, periplasmatic
Organism: an organism or community that the file does not name
7 reactions and 2 genes.
The model file names no subsystems; reactions are grouped by the subsystem or pathway that their identifiers have in BiGG, VMH, KEGG or MetaCyc, so a group may be only a fragment of its pathway.

1. L-alanine reversible transport via proton symport (periplasm)
   L-Alanine [periplasm] + H+ [periplasm] <-> L-Alanine [cytosol] + H+ [cytosol]

2. L-aspartate transport in via proton symport (periplasm) reversible
   L-Aspartate [periplasm] + H+ [periplasm] <-> L-Aspartate [cytosol] + H+ [cytosol]

3. cytidine transport in via proton symport, reversible (periplasm)
   Cytidine [periplasm] + H+ [periplasm] <-> Cytidine [cytosol] + H+ [cytosol]
   Genes: ECNA114_2482

4. glycine reversible transport via proton symport (periplasm)
   Glycine [periplasm] + H+ [periplasm] <-> Glycine [cytosol] + H+ [cytosol]

5. thymidine transport in via proton symport, reversible (periplasm)
   H+ [periplasm] + Thymidine [periplasm] <-> H+ [cytosol] + Thymidine [cytosol]
   Genes: ECNA114_2482

6. uracil transport in via proton symport, reversible (periplasm)
   H+ [periplasm] + Uracil [periplasm] <-> H+ [cytosol] + Uracil [cytosol]
   Genes: ECNA114_1077

7. uridine transport in via proton symport, reversible (periplasm)
   H+ [periplasm] + Uridine [periplasm] <-> H+ [cytosol] + Uridine [cytosol]
   Genes: ECNA114_2482